Cardiolipin Biosynthesis CL(18:2(9Z,12Z)/22:5(7Z,10Z,13Z,16Z,19Z)/18:0/22:6(4Z,7Z,10Z,13Z,16Z,19Z)) (SMP0218716)

Organism: Homo sapiens
Category: Metabolite Pathway / Metabolic

Description:
Cardiolipin (CL) is an important component of the inner mitochondrial membrane where it constitutes about 20% of the total lipid composition. It is essential for the optimal function of numerous enzymes that are involved in mitochondrial energy metabolism (Wikipedia). Cardiolipin biosynthesis occurs mainly in the mitochondria, but there also exists an alternative synthesis route for CDP-diacylglycerol that takes place in the endoplasmic reticulum. This second route may supplement this pathway. All membrane-localized enzymes are coloured dark green in the image. First, dihydroxyacetone phosphate (or glycerone phosphate) from glycolysis is used by the cytosolic enzyme glycerol-3-phosphate dehydrogenase [NAD(+)] to synthesize sn-glycerol 3-phosphate. Second, the mitochondrial outer membrane enzyme glycerol-3-phosphate acyltransferase esterifies an acyl-group to the sn-1 position of sn-glycerol 3-phosphate to form 1-acyl-sn-glycerol 3-phosphate (lysophosphatidic acid or LPA). Third, the enzyme 1-acyl-sn-glycerol-3-phosphate acyltransferase converts LPA into phosphatidic acid (PA or 1,2-diacyl-sn-glycerol 3-phosphate) by esterifying an acyl-group to the sn-2 position of the glycerol backbone. PA is then transferred to the inner mitochondrial membrane to continue cardiolipin synthesis. Fourth, magnesium-dependent phosphatidate cytidylyltransferase catalyzes the conversion of PA into CDP-diacylglycerol. Fifth, CDP-diacylglycerol--glycerol-3-phosphate 3-phosphatidyltransferase synthesizes phosphatidylglycerophosphate (PGP). Sixth, phosphatidylglycerophosphatase and protein-tyrosine phosphatase dephosphorylates PGP to form phosphatidylglycerol (PG). Last, cardiolipin synthase catalyzes the synthesis of cardiolipin by transferring a phosphatidyl group from a second CDP-diacylglycerol to PG. It requires a divalent metal cation cofactor.

References:
PMID 16678169, PMID 21173190, PMID 22409430, PMID 16460752, PMID 24549054, PMID 7772607, PMID 14702039, PMID 17974005